Cardiolipin Biosynthesis CL(22:6(4Z,7Z,10Z,13Z,16Z,19Z)/16:1(9Z)/20:5(5Z,8Z,11Z,14Z,17Z)/20:3(11Z,14Z,17Z)) (SMP0690410)

Organism: Rattus norvegicus
Category: Metabolite Pathway / Metabolic

Description
Cardiolipin (CL) is an important component of the inner mitochondrial membrane where it constitutes about 20% of the total lipid composition. It is essential for the optimal function of numerous enzymes that are involved in mitochondrial energy metabolism (Wikipedia). Cardiolipin biosynthesis occurs mainly in the mitochondria, but there also exists an alternative synthesis route for CDP-diacylglycerol that takes place in the endoplasmic reticulum. This second route may supplement this pathway. All membrane-localized enzymes are coloured dark green in the image. First, dihydroxyacetone phosphate (or glycerone phosphate) from glycolysis is used by the cytosolic enzyme glycerol-3-phosphate dehydrogenase [NAD(+)] to synthesize sn-glycerol 3-phosphate. Second, the mitochondrial outer membrane enzyme glycerol-3-phosphate acyltransferase esterifies an acyl-group to the sn-1 position of sn-glycerol 3-phosphate to form 1-acyl-sn-glycerol 3-phosphate (lysophosphatidic acid or LPA). Third, the enzyme 1-acyl-sn-glycerol-3-phosphate acyltransferase converts LPA into phosphatidic acid (PA or 1,2-diacyl-sn-glycerol 3-phosphate) by esterifying an acyl-group to the sn-2 position of the glycerol backbone. PA is then transferred to the inner mitochondrial membrane to continue cardiolipin synthesis. Fourth, magnesium-dependent phosphatidate cytidylyltransferase catalyzes the conversion of PA into CDP-diacylglycerol. Fifth, CDP-diacylglycerol--glycerol-3-phosphate 3-phosphatidyltransferase synthesizes phosphatidylglycerophosphate (PGP). Sixth, phosphatidylglycerophosphatase and protein-tyrosine phosphatase dephosphorylates PGP to form phosphatidylglycerol (PG). Last, cardiolipin synthase catalyzes the synthesis of cardiolipin by transferring a phosphatidyl group from a second CDP-diacylglycerol to PG. It requires a divalent metal cation cofactor.

References
PMID 15057822, PMID 22673903, PMID 15489334, PMID 15632090